Amino Acid Metabolism;Nitrogen metabolism;Glutamate metabolism in Plasmodium falciparum 3D7
Subsystem of pfal (Chenmengpin/computational-biology), a genome-scale metabolic model of Plasmodium falciparum 3D7. It holds 3 reactions and 3 genes.

reaction | equation | compartment | EC | gene rule | PMID
GLNS: glutaminesynthetase | ATP + L-Glutamate + Ammonium => ADP + L-Glutamine + H+ + Phosphate | cytosol | 6.3.1.2 | PF3D7_0922600 | -
GLUDx: glutamatedehydrogenase(NAD) | L-Glutamate + H2O + NAD+ <=> 2-Oxoglutarate + H+ + Nicotinamide adenine dinucleotide-reduced + Ammonium | cytosol | - | GDH3 [PF3D7_0802000] | -
CBPSam: Carbamoyl-phosphatesynthase(ammonia) | 2 ATP + Bicarbonate + Ammonium => 2 ADP + Carbamoylphosphate + 2 H+ + Phosphate | cytosol | 6.3.4.16, 6.3.5.5 | cpsSII [PF3D7_1308200] | -